One subsystem of Coprococcus eutactus ATCC 27759 (cgj-tang/MAMBO_MCMC_run), a genome-scale metabolic model of Coprococcus eutactus ATCC 27759: 7 reactions and 10 genes.
The model file names no subsystems; reactions are grouped by the subsystem or pathway that their identifiers have in BiGG, VMH, KEGG or MetaCyc, so a group may be only a fragment of its pathway.

1. alanine racemase, EC 5.1.1.1
   L-alanine <=> D-alanine  (cytosol)
   Genes: 411474.6.peg.1881 or 411474.6.peg.96

2. D-alanine--D-alanine ligase (EC 6.3.2.4)
   2 D-alanine + ATP => ADP + D-Alanyl-D-alanine + proton + hydrogenphosphate  (cytosol)
   Genes: 0000000.0.peg.1777

3. argininosuccinate synthase, reversible, EC 6.3.4.5
   L-aspartate(1-) + ATP + L-citrulline <=> AMP + N(omega)-(L-Arginino)succinate + proton + Diphosphate  (cytosol)
   Genes: 411474.6.peg.31

4. asparagine synthase (glutamine-hydrolysing), EC 6.3.5.4
   L-aspartate(1-) + ATP + L-glutamine + Water => AMP + L-asparagine + L-glutamate(1-) + proton + Diphosphate  (cytosol)
   Genes: 411474.6.peg.1042

5. aspartate transaminase, EC 2.6.1.1
   2-Oxoglutarate + L-aspartate(1-) <=> L-glutamate(1-) + Oxaloacetate  (cytosol)
   Genes: 411474.6.peg.1767 or 411474.6.peg.2016

6. L-aspartate oxidase, EC 1.4.3.16
   L-aspartate(1-) + Water + O2 => Hydrogen peroxide + Ammonium + Oxaloacetate  (cytosol)
   Genes: 0000000.0.peg.2485

7. L-aspartase, EC 4.3.1.1
   L-aspartate(1-) => Fumarate + Ammonium  (cytosol)
   Genes: 411474.6.peg.813 or 411474.6.peg.886

Subsystem: Alanine and Aspartate Metabolism